# Cardiolipin Biosynthesis CL(i-13:0/a-21:0/i-15:0/a-25:0) (SMP0056401, PW057319)

Organism: Homo sapiens
Category: Disease

## Description
Cardiolipin (CL) is an important component of the inner mitochondrial membrane where it constitutes about 20% of the total lipid composition. It is essential for the optimal function of numerous enzymes that are involved in mitochondrial energy metabolism. (Wikipedia) Cardiolipin biosynthesis occurs mainly in the mitochondria, but there also exists an alternative synthesis route for CDP-diacylglycerol that takes place in the endoplasmic reticulum. This second route may supplement this pathway. All membrane-localized enzymes are coloured dark green in the image. First, dihydroxyacetone phosphate (or glycerone phosphate) from glycolysis is used by the cytosolic enzyme glycerol-3-phosphate dehydrogenase [NAD(+)] to synthesize sn-glycerol 3-phosphate. Second, the mitochondrial outer membrane enzyme glycerol-3-phosphate acyltransferase esterifies an acyl-group to the sn-1 position of sn-glycerol 3-phosphate to form 1-acyl-sn-glycerol 3-phosphate (lysophosphatidic acid or LPA). Third, the enzyme 1-acyl-sn-glycerol-3-phosphate acyltransferase converts LPA into phosphatidic acid (PA or 1,2-diacyl-sn-glycerol 3-phosphate) by esterifying an acyl-group to the sn-2 position of the glycerol backbone. PA is then transferred to the inner mitochondrial membrane to continue cardiolipin synthesis. Fourth, magnesium-dependent phosphatidate cytidylyltransferase catalyzes the conversion of PA into CDP-diacylglycerol. Fifth, CDP-diacylglycerol--glycerol-3-phosphate 3-phosphatidyltransferase synthesizes phosphatidylglycerophosphate (PGP). Sixth, phosphatidylglycerophosphatase and protein-tyrosine phosphatase dephosphorylates PGP to form phosphatidylglycerol (PG). Last, cardiolipin synthase catalyzes the synthesis of cardiolipin by transferring a phosphatidyl group from a second CDP-diacylglycerol to PG. It requires a divalent metal cation cofactor. Newly synthesized cardiolipins undergo remodeling, a process carried out by the enzyme tafazzin. A mutated tafazzin gene disrupts this post-synthetic remodeling and causes Barth syndrome (BTHS), an X-linked human disease (PMID: 16973164). BTHS patients seem to lack acyl specificity and consequently, many potential cardiolipin species can exist (PMID: 16226238).

## Steps
1. NADH + Dihydroxyacetone phosphate + Hydrogen Ion => NAD + Glycerol 3-phosphate; catalyst: Glycerol-3-phosphate dehydrogenase [NAD(+)], cytoplasmic (GPD1)
2. Isotridecanoyl-CoA + Glycerol 3-phosphate => Coenzyme A + LPA(i-13:0/0:0); catalyst: Glycerol-3-phosphate acyltransferase 1, mitochondrial (GPAM)
3. LPA(i-13:0/0:0) + Anteisoheneicosanoyl-CoA => Coenzyme A + PA(i-13:0/a-21:0); catalyst: 1-acyl-sn-glycerol-3-phosphate acyltransferase epsilon (AGPAT5)
4. Cytidine triphosphate + PA(i-13:0/a-21:0) => Pyrophosphate + CDP-DG(i-13:0/a-21:0); catalyst: Phosphatidate cytidylyltransferase 2 (CDS2); EC 2.7.7.41
5. CDP-DG(i-13:0/a-21:0) + Glycerol 3-phosphate => Cytidine monophosphate + PGP(i-13:0/a-21:0); catalyst: CDP-diacylglycerol--glycerol-3-phosphate 3-phosphatidyltransferase, mitochondrial (PGS1); EC 2.7.8.5
6. PGP(i-13:0/a-21:0) + Water => PG(i-13:0/a-21:0) + Phosphate; catalyst: Phosphatidylglycerophosphatase and protein-tyrosine phosphatase 1 (PTPMT1)
7. CDP-DG(i-15:0/a-25:0) + PG(i-13:0/a-21:0) => Cytidine monophosphate + CL(i-13:0/a-21:0/i-15:0/a-25:0); catalyst: Cardiolipin synthase (CRLS1)

## Linked pathways
Glycolysis via Dihydroxyacetone phosphate

## Proteins
Phosphatidate cytidylyltransferase 2 (CDS2, O95674); Cardiolipin synthase (CRLS1, Q9UJA2); CDP-diacylglycerol--glycerol-3-phosphate 3-phosphatidyltransferase, mitochondrial (PGS1, Q32NB8); Glycerol-3-phosphate acyltransferase 1, mitochondrial (GPAM, Q9HCL2); Glycerol-3-phosphate dehydrogenase [NAD(+)], cytoplasmic (GPD1, P21695); Phosphatidylglycerophosphatase and protein-tyrosine phosphatase 1 (PTPMT1, Q8WUK0); 1-acyl-sn-glycerol-3-phosphate acyltransferase epsilon (AGPAT5, Q9NUQ2)

## Metabolites
Anteisoheneicosanoyl-CoA; CDP-DG(i-13:0/a-21:0); CDP-DG(i-15:0/a-25:0); CL(i-13:0/a-21:0/i-15:0/a-25:0); Coenzyme A; Cytidine monophosphate; Cytidine triphosphate; Dihydroxyacetone phosphate; Glycerol 3-phosphate; Hydrogen Ion; Isotridecanoyl-CoA; LPA(i-13:0/0:0); NAD; NADH; PA(i-13:0/a-21:0); PG(i-13:0/a-21:0); PGP(i-13:0/a-21:0); Phosphate; Pyrophosphate; Water

## References
PMID 16678169, PMID 21173190, PMID 22409430, PMID 18238778, PMID 16460752, PMID 24549054, PMID 7772607, PMID 14702039, PMID 17974005